# Nitrogen cycle - Escherichia coli O111:H- 11128 (EHEC)
KEGG pathway eoi01310
Organism: Escherichia coli O111:H- 11128 (EHEC) (Prokaryotes > Bacteria > Enterobacteria > Escherichia)
Derived from the reference map by orthology, which does not show that the pathway is active here.
Class: Pathway map

[Dissimilatory nitrate reduction, nitrate => ammonia (module M00530, complete in this genome)]
1) Nitrate => Nitrite. Nitrite + Acceptor + H2O <=> Nitrate + Reduced acceptor (R00798, EC 1.7.99.-). Catalysed by nitrate reductase / nitrite oxidoreductase, alpha subunit: narG (ECO111_1555), narZ (ECO111_1859); nitrate reductase / nitrite oxidoreductase, beta subunit: narH (ECO111_1556), narY (ECO111_1858); nitrate reductase gamma subunit: narI (ECO111_1558), narV (ECO111_1856); nitrate reductase (cytochrome): napA (ECO111_2942); nitrate reductase (cytochrome), electron transfer subunit: napB (ECO111_2939). Alternatively: Nitrate + Hydroquinone <=> Nitrite + Quinone + H2O (R09497, EC 1.7.5.1). Catalysed by nitrate reductase / nitrite oxidoreductase, alpha subunit: narG, narZ; nitrate reductase / nitrite oxidoreductase, beta subunit: narH, narY; nitrate reductase gamma subunit: narI, narV. Alternatively: 2 Ferrocytochrome + Nitrate <=> 2 Ferricytochrome + Nitrite + H2O (R03071, EC 1.9.6.1). Catalysed by nitrate reductase (cytochrome): napA.
2) Nitrite => Ammonia. Ammonia + 3 NAD+ + 2 H2O <=> Nitrite + 3 NADH + 3 H+ (R00787, EC 1.7.1.15). Catalysed by nitrite reductase (NADH) large subunit: nirB (ECO111_4175); nitrite reductase (NADH) small subunit: nirD (ECO111_4176). Alternatively: Ammonia + 2 H2O + 6 Ferricytochrome c <=> Nitrite + 6 Ferrocytochrome c + 6 H+ (R05712, EC 1.7.2.2). Catalysed by nitrite reductase (cytochrome c-552): nrfA (ECO111_4946).

[Modules complete in this genome]
Dissimilatory nitrate reduction, nitrate => ammonia (M00530)
